Arginine and proline metabolism - Fusobacterium vincentii 3_1_27
KEGG pathway fnt00330
Organism: Fusobacterium vincentii 3_1_27 (Prokaryotes > Bacteria > Fusobacteriota > Fusobacterium)
The steps and any description are KEGG's general ones. This genome's genes are matched to them by orthology.
Only part of this genome's gene assignments is listed here.
Class: Metabolism > Amino acid metabolism

## Reactions
L-Arginine => Agmatine. L-Arginine <=> Agmatine + CO2 (R00566, EC 4.1.1.19). Catalysed by arginine decarboxylase: HMPREF0405_01210.
N4-Acetylaminobutanal => 4-Acetamidobutanoate. N4-Acetylaminobutanal + NAD+ + H2O <=> 4-Acetamidobutanoate + NADH + H+ (R05050, EC 1.2.1.3). Catalysed by aldehyde dehydrogenase (NAD+): HMPREF0405_01251.
4-Aminobutyraldehyde => 4-Aminobutanoate. 4-Aminobutyraldehyde + NADP+ + H2O <=> 4-Aminobutanoate + NADPH + H+ (R01986, EC 1.2.1.3). Catalysed by aldehyde dehydrogenase (NAD+): HMPREF0405_01251.
4-Aminobutyraldehyde => 4-Aminobutanoate. 4-Aminobutyraldehyde + NAD+ + H2O <=> 4-Aminobutanoate + NADH + H+ (R02549, EC 1.2.1.3). Catalysed by aldehyde dehydrogenase (NAD+): HMPREF0405_01251.
L-erythro-4-Hydroxyglutamate => (4R)-4-Hydroxy-2-oxoglutarate. L-erythro-4-Hydroxyglutamate + 2-Oxoglutarate <=> (4R)-4-Hydroxy-2-oxoglutarate + L-Glutamate (R05052, EC 2.6.1.1). Catalysed by aspartate aminotransferase: HMPREF0405_00639.
Peptide => L-Proline. Peptide + H2O <=> L-Proline + Peptide (R00135, EC 3.4.11.5). Catalysed by proline iminopeptidase: HMPREF0405_01018.
